Organism: Acetomicrobium hydrogeniformans
Category: Metabolic
Propagated by homology from PW001036

Description
Phospholipids are membrane components in E. coli. The major phospholipids of E. coli are phosphatidylethanolamine, phosphatidylglycerol, and cardiolipin. All phospholipids contain sn-glycerol-3-phosphate esterified with fatty acids at the sn-1 and sn-2 positions. The reaction starts from a glycerone phosphate (dihydroxyacetone phosphate) produced in glycolysis. The glycerone phosphate is transformed into an sn-glycerol 3-phosphate (glycerol 3 phosphate) by NADPH-driven glycerol-3-phosphate dehydrogenase. sn-Glycerol 3-phosphate is transformed to a 1-acyl-sn-glycerol 3-phosphate (lysophosphatidic acid). This can be achieved by an sn-glycerol-3-phosphate acyltransferase that interacts either with a long-chain acyl-CoA or with an acyl-[acp]. The 1-acyl-sn-glycerol 3-phosphate is transformed into a 1,2-diacyl-sn-glycerol 3-phosphate (phosphatidic acid) through a 1-acylglycerol-3-phosphate O-acyltransferase. This compound is then converted into a CPD-diacylglycerol through a CTP phosphatidate cytididyltransferase. CPD-diacylglycerol can be transformed either into an L-1-phosphatidylserine or an L-1-phosphatidylglycerol-phosphate through a phosphatidylserine synthase or a phosphatidylglycerophosphate synthase, respectively. The L-1-phosphatidylserine transforms into L-1-phosphatidylethanolamine through a phosphatidylserine decarboxylase. On the other hand, L-1-phosphatidylglycerol-phosphate gets transformed into an L-1-phosphatidyl-glycerol through a phosphatidylglycerophosphatase. These 2 products combine to produce a cardiolipin and an ethanolamine. The L-1 phosphatidyl-glycerol can also interact with cardiolipin synthase resulting in a glycerol and a cardiolipin.

Proteins
Glycerol-3-phosphate dehydrogenase [NAD(P)+]; Phosphatidate cytidylyltransferase; Cardiolipin synthase; Uncharacterized protein; CDP-diacylglycerol--glycerol-3-phosphate 3-phosphatidyltransferase; RNA polymerase sigma factor; Phosphatidylglycerophosphatase A; Pyruvate dehydrogenase

Genes in the diagram
gpsA, arcA, HMPREF1705_03505, HMPREF1705_03381, cls, HMPREF1705_03817, pgsA, GX397_04270, HMPREF1705_04224

Metabolites
acyl-[acp] ; a holo-[acyl-carrier protein]; Carbon dioxide; CDP-DG(14:0/16:0); CDP-DG(16:1(9Z)/14:0); CL(14:0/16:0/16:1(9Z)/14:0); Coenzyme A; Cytidine monophosphate; Cytidine triphosphate; Dihydroxyacetone phosphate; Ethanolamine; Glycerol; Glycerol 3-phosphate; Hydrogen Ion; L-Serine; LysoPA(14:0/0:0); NADP; NADPH; PA(14:0/16:0); PE(14:0/16:0); PG(14:0/16:0); PG(16:1(9Z)/14:0); PGP(16:1(9Z)/14:0); Phosphate; PS(14:0/16:0); Pyrophosphate; Tetradecanoyl-CoA ; Water

Reactions among these elements
1. PG(16:1(9Z)/14:0) + PG(14:0/16:0) => Glycerol + CL(14:0/16:0/16:1(9Z)/14:0); catalyst: cardiolipin synthase
2. PA(14:0/16:0) + Hydrogen Ion + Cytidine triphosphate => Pyrophosphate + CDP-DG(14:0/16:0); catalyst: Phosphatidate cytidylyltransferase

Pathway: Phospholipid Biosynthesis CL(14:0/16:0/16:1(9Z)/14:0) (PW651615)